EMBL GEMs Abiotrophia defectiva ATCC 49176: Arginine and proline metabolism
Organism: Abiotrophia defectiva ATCC 49176
3 reactions and 2 genes.
The model file names no subsystems; reactions are grouped by the subsystem or pathway that their identifiers have in BiGG, VMH, KEGG or MetaCyc, so a group may be only a fragment of its pathway.

reaction | equation | compartment | EC | gene rule | PMID
Carbamoyl-phosphate synthase (glutamine-hydrolysing) | 2 ATP + L-Glutamine + H2O + Bicarbonate → 2 ADP + Carbamoyl phosphate + L-Glutamate + 2 H+ + Phosphate | cytosol | 6.3.5.5 | carB [WP_023390696_1] and carA [WP_023390697_1] | -
L-glutamate 5-semialdehyde dehydratase (spontaneous) | L-Glutamate 5-semialdehyde → 1-Pyrroline-5-carboxylate + H+ + H2O | cytosol | - | none (spontaneous) | -
1-pyrroline-5-carboxylate dehydrogenase | 1-Pyrroline-5-carboxylate + 2 H2O + NAD+ → L-Glutamate + H+ + NADH | cytosol | 1.5.1.12 | - | -